Organism: Mus musculus
Category: Metabolite Pathway / Metabolic
Propagated by homology from SMP0015928

Summary
A triglyceride (TG, triacylglycerol, TAG, or triacylglyceride) is an ester derived from glycerol and three fatty acids. Triglycerides are the main constituents of body fat in humans and other animals, as well as vegetable fat. They are also present in the blood to enable the bidirectional transference of adipose fat and blood glucose from the liver, and are a major component of human skin oils (Wikipedia). De novo biosynthesis of triglycerides is also known as the phosphatidic acid pathway, and it is mainly associated with the liver and adipose tissue. All membrane-localized enzymes are coloured dark green in the image. First, dihydroxyacetone phosphate (or glycerone phosphate) from glycolysis is used by the cytosolic enzyme glycerol-3-phosphate dehydrogenase [NAD(+)] to synthesize sn-glycerol 3-phosphate. Second, the mitochondrial outer membrane enzyme glycerol-3-phosphate acyltransferase esterifies an acyl-group to the sn-1 position of sn-glycerol 3-phosphate to form 1-acyl-sn-glycerol 3-phosphate (lysophosphatidic acid or LPA). The next three steps are localized to the endoplasmic reticulum membrane. The enzyme 1-acyl-sn-glycerol-3-phosphate acyltransferase converts LPA into phosphatidic acid (1,2-diacyl-sn-glycerol 3-phosphate) by esterifying an acyl-group to the sn-2 position of the glycerol backbone. Next, magnesium-dependent phosphatidate phosphatase catalyzes the conversion of phosphatidic acid into diacylglycerol. Last, the enzyme diacylglycerol O-acyltransferase synthesizes triacylglycerol from diacylglycerol and a fatty acyl-CoA.

Proteins
Diacylglycerol O-acyltransferase 1 (Dgat1, Q9Z2A7); Glycerol-3-phosphate acyltransferase 1, mitochondrial (Gpam, Q61586); Phosphatidate phosphatase LPIN1 (Lpin1, Q91ZP3); 1-acyl-sn-glycerol-3-phosphate acyltransferase beta (Agpat2, Q8K3K7); Glycerol-3-phosphate dehydrogenase [NAD(+)], cytoplasmic (Gpd1, P13707)

Metabolites
Coenzyme A; DG(16:0/18:1(9Z)/0:0); Dihydroxyacetone phosphate; Glycerol 3-phosphate; Gondoyl-CoA; Hydrogen Ion; LPA(16:0/0:0); NAD; NADH; Oleoyl-CoA; PA(16:0/18:1(9Z)); Palmityl-CoA; Phosphate; TG(16:0/18:1(9Z)/20:1(11Z))[iso6]; Water

Steps
1. NADH + Dihydroxyacetone phosphate + Hydrogen Ion => NAD + Glycerol 3-phosphate; catalyst: Glycerol-3-phosphate dehydrogenase [NAD(+)], cytoplasmic (Gpd1)
2. Palmityl-CoA + Glycerol 3-phosphate => Coenzyme A + LPA(16:0/0:0); catalyst: Glycerol-3-phosphate acyltransferase 1, mitochondrial (Gpam)
3. Transport: LPA(16:0/0:0) [Mitochondrial Outer Membrane] => LPA(16:0/0:0) [Endoplasmic Reticulum Membrane]
4. Oleoyl-CoA + LPA(16:0/0:0) => Coenzyme A + PA(16:0/18:1(9Z)); catalyst: 1-acyl-sn-glycerol-3-phosphate acyltransferase beta (Agpat2)
5. PA(16:0/18:1(9Z)) + Water => DG(16:0/18:1(9Z)/0:0) + Phosphate; catalyst: Phosphatidate phosphatase LPIN1 (Lpin1)
6. DG(16:0/18:1(9Z)/0:0) + Gondoyl-CoA => Coenzyme A + TG(16:0/18:1(9Z)/20:1(11Z))[iso6]; catalyst: Diacylglycerol O-acyltransferase 1 (Dgat1)

Linked pathways
Glycolysis via Dihydroxyacetone phosphate

References
PMID 8944226, PMID 3027100, PMID 3755721, PMID 3015943, PMID 11792863, PMID 11138012, PMID 16141072

Pathway: De Novo Triacylglycerol Biosynthesis TG(16:0/18:1(9Z)/20:1(11Z)) (SMP0065226, PW066236)